One subsystem of Path2Models BMID000000142515, a genome-scale metabolic model of Hydrogenobacter thermophilus (strain DSM 6534 / IAM 12695 / TK-6): 17 reactions and 17 genes.
The model assigns no subsystems; reactions are grouped by the KEGG pathway of their KEGG reaction, so a group may be only a fragment of its pathway. Arrows are two-way because the pipeline did not curate directions.

reaction | equation | compartment | EC | gene rule | PMID
D-glycero-beta-D-manno-heptose-7-phosphate aldose-ketose-isomerase | sedoheptulose 7-phosphate(2-) <=> D-glycero-beta-D-manno-heptose 7-phosphate | intracellular | 5.3.1.28 | Hydth_0086 | -
CMP-3-deoxy-D-manno-oct-2-ulosonate:(KDO)-lipid IVA 3-deoxy-D-manno-oct-2-ulosonate transferase | H(+) + CMP + (KDO)2-lipid IVA <=> (KDO)-lipid IVA + CMP-3-deoxy-D-manno-octulosonate | intracellular | 2.4.99.13 | Hydth_0675 | -
CTP:3-deoxy-D-manno-octulosonate cytidylyltransferase | H(+) + diphosphate(3-) + CMP-3-deoxy-D-manno-octulosonate <=> CTP(3-) + 3-deoxy-D-manno-octulosonate | intracellular | 2.7.7.38 | Hydth_1827 or MetaCyc_GC72_1291_MONOMER | -
3-Deoxy-D-manno-octulosonate-8-phosphate 8-phosphohydrolase | phosphate + 3-deoxy-D-manno-octulosonate <=> 8-phosphonato-3-deoxy-D-manno-oct-2-ulosonate(3-) + H2O | intracellular | 3.1.3.45 | Hydth_1718 | -
phosphoenolpyruvate:D-arabinose-5-phosphate C-(1-carboxyvinyl)transferase (phosphate-hydrolysing, 2-carboxy-2-oxoethyl-forming) | D-arabinose 5-phosphate + H2O + phosphoenolpyruvate <=> 8-phosphonato-3-deoxy-D-manno-oct-2-ulosonate(3-) + phosphate | intracellular | 2.5.1.55, 4.1.2.16 | Hydth_1415 or MetaCyc_GC72_1678_MONOMER | -
CMP-3-deoxy-D-manno-oct-2-ulosonate:lipid IVA 3-deoxy-D-manno-oct-2-ulosonate transferase | H(+) + (KDO)-lipid IVA + CMP <=> lipid IVA(4-) + CMP-3-deoxy-D-manno-octulosonate | intracellular | 2.4.99.12 | Hydth_0675 or MetaCyc_GC72_1679_MONOMER | -
ATP:2,3,2',3'-tetrakis(3-hydroxytetradecanoyl)-D-glucosaminyl-beta-D-1,6-glucosaminyl-alpha-phosphate 4-O'-phosphotransferase | H(+) + lipid IVA(4-) + ADP <=> lipid A disaccharide + ATP | intracellular | 2.7.1.130 | MetaCyc_GC72_1709_MONOMER | -
UDP-2,3-bis(3-hydroxytetradecanoyl)glucosamine:2,3-bis-(3-hydroxytetradecanoyl)-alpha-D-glucosaminyl-1-phosphate 2,3-bis(3-hydroxytetradecanoyl)-glucosaminyltransferase | H(+) + lipid A disaccharide + UDP <=> UDP-2,3-bis(3-hydroxytetradecanoyl)-D-glucosamine(2-) + lipid X(2-) | intracellular | 2.4.1.182 | Hydth_0705 or MetaCyc_GC72_1707_MONOMER | -
UDP-2,3-bis[(3R)-3-hydroxymyristoyl]-alpha-D-glucosamine 2,3-bis[(3R)-3-hydroxymyristoyl]-beta-D-glucosaminyl 1-phosphate phosphohydrolase | 2 H(+) + lipid X(2-) + UMP(2-) <=> UDP-2,3-bis(3-hydroxytetradecanoyl)-D-glucosamine(2-) + H2O | intracellular | 3.6.1.54 | - | -
(3R)-3-hydroxymyristoyl-[acyl-carrier protein]:UDP-3-O-[(3R)-3-hydroxymyristoyl]-alpha-D-glucosamine N-acetyltransferase | UDP-2,3-bis(3-hydroxytetradecanoyl)-D-glucosamine(2-) + holo-[acyl-carrier protein] <=> (3R)-3-Hydroxytetradecanoyl-[acyl-carrier protein] + UDP-3-O-[(3R)-3-hydroxytetradecanoyl]-D-glucosamine(1-) | intracellular | 2.3.1.191 | Hydth_0767 | -
(R)-3-Hydroxytetradecanoly-[acyl-carrier-protein]:UDP-N-acetyl-glucosamine 3-O-(3-hydroxytetradecanoyl)transferase | UDP-3-O-[(3R)-3-hydroxytetradecanoyl]-N-acetyl-alpha-D-glucosamine + holo-[acyl-carrier protein] <=> (3R)-3-Hydroxytetradecanoyl-[acyl-carrier protein] + UDP-N-acetyl-alpha-D-glucosamine(2-) | intracellular | 2.3.1.129 | Hydth_1892 | -
UDP-3-O-[(3R)-3-hydroxymyristoyl]-N-acetylglucosamine amidohydrolase | H2O + UDP-3-O-[(3R)-3-hydroxytetradecanoyl]-N-acetyl-alpha-D-glucosamine <=> UDP-3-O-[(3R)-3-hydroxytetradecanoyl]-D-glucosamine(1-) + acetate | intracellular | 3.5.1.108 | Hydth_1826 or MetaCyc_GC72_1290_MONOMER | -
ADP-D-glycero-D-manno-heptose 6-epimerase | ADP-D-glycero-D-manno-heptose(2-) <=> ADP-L-glycero-beta-D-manno-heptose | intracellular | 5.1.3.20 | Hydth_0292 or MetaCyc_GC72_1945_MONOMER | -
D-glycero-alpha-D-manno-heptose 7-phosphate aldose-ketose-isomerase | sedoheptulose 7-phosphate(2-) <=> D-glycero-alpha-D-manno-heptose 7-phosphate | intracellular | 5.3.1.28 | Hydth_0086 | -
ATP:D-glycero-alpha-D-manno-heptose 7-phosphate 1-phosphotransferase | H(+) + D-glycero-alpha-D-manno-heptose 1,7-bisphosphate + ADP <=> ATP + D-glycero-alpha-D-manno-heptose 7-phosphate | intracellular | 2.7.1.168 | - | -
D-glycero-alpha-D-manno-heptose 1,7-bisphosphate 7-phosphohydrolase | H2O + D-glycero-alpha-D-manno-heptose 1,7-bisphosphate <=> D-glycero-alpha-D-manno-heptose 1-phosphate + phosphate | intracellular | 3.1.3.83 | - | -
GTP:D-glycero-alpha-D-manno-heptose 1-phosphate guanylyltransferase | H(+) + D-glycero-alpha-D-manno-heptose 1-phosphate + GTP <=> diphosphate(3-) + GDP-D-glycero-alpha-D-manno-heptose | intracellular | 2.7.7.71 | - | -

Subsystem: Lipopolysaccharide biosynthesis